De Novo Triacylglycerol Biosynthesis TG(i-20:0/a-13:0/a-21:0) (SMP0040230, PW041134)

Organism: Homo sapiens
Category: Metabolite Pathway / Metabolic

Summary
A triglyceride (TG, triacylglycerol, TAG, or triacylglyceride) is an ester derived from glycerol and three fatty acids. Triglycerides are the main constituents of body fat in humans and other animals, as well as vegetable fat. They are also present in the blood to enable the bidirectional transference of adipose fat and blood glucose from the liver, and are a major component of human skin oils. (Wikipedia) De novo biosynthesis of triglycerides is also known as the phosphatidic acid pathway, and it is mainly associated with the liver and adipose tissue. All membrane-localized enzymes are coloured dark green in the image. First, dihydroxyacetone phosphate (or glycerone phosphate) from glycolysis is used by the cytosolic enzyme glycerol-3-phosphate dehydrogenase [NAD(+)] to synthesize sn-glycerol 3-phosphate. Second, the mitochondrial outer membrane enzyme glycerol-3-phosphate acyltransferase esterifies an acyl-group to the sn-1 position of sn-glycerol 3-phosphate to form 1-acyl-sn-glycerol 3-phosphate (lysophosphatidic acid or LPA). The next three steps are localized to the endoplasmic reticulum membrane. The enzyme 1-acyl-sn-glycerol-3-phosphate acyltransferase converts LPA into phosphatidic acid (1,2-diacyl-sn-glycerol 3-phosphate) by esterifying an acyl-group to the sn-2 position of the glycerol backbone. Next, magnesium-dependent phosphatidate phosphatase catalyzes the conversion of phosphatidic acid into diacylglycerol. Last, the enzyme diacylglycerol O-acyltransferase synthesizes triacylglycerol from diacylglycerol and a fatty acyl-CoA.

Reactions
1. NADH + Dihydroxyacetone phosphate + Hydrogen Ion => NAD + Glycerol 3-phosphate; enzyme: Glycerol-3-phosphate dehydrogenase [NAD(+)], cytoplasmic (GPD1)
2. Isoeicosanoyl-CoA + Glycerol 3-phosphate => Coenzyme A + LPA(i-20:0/0:0); enzyme: Glycerol-3-phosphate acyltransferase 1, mitochondrial (GPAM)
3. Anteisotridecanoyl-CoA + LPA(i-20:0/0:0) => Coenzyme A + PA(i-20:0/a-13:0); enzyme: 1-acyl-sn-glycerol-3-phosphate acyltransferase alpha (AGPAT1)
4. Water + PA(i-20:0/a-13:0) => DG(i-20:0/a-13:0/0:0) + Phosphate; enzyme: Phosphatidate phosphatase LPIN1 (LPIN1)
5. Anteisoheneicosanoyl-CoA + DG(i-20:0/a-13:0/0:0) => Coenzyme A + TG(i-20:0/a-13:0/a-21:0); enzyme: Diacylglycerol O-acyltransferase 1 (DGAT1)

Linked pathways
Glycolysis via Dihydroxyacetone phosphate

Proteins
Glycerol-3-phosphate acyltransferase 1, mitochondrial (GPAM, Q9HCL2); Glycerol-3-phosphate dehydrogenase [NAD(+)], cytoplasmic (GPD1, P21695); 1-acyl-sn-glycerol-3-phosphate acyltransferase alpha (AGPAT1, Q99943); Diacylglycerol O-acyltransferase 1 (DGAT1, O75907); Phosphatidate phosphatase LPIN1 (LPIN1, Q14693)

Metabolites
Anteisoheneicosanoyl-CoA; Anteisotridecanoyl-CoA; Coenzyme A; DG(i-20:0/a-13:0/0:0); Dihydroxyacetone phosphate; Glycerol 3-phosphate; Hydrogen Ion; Isoeicosanoyl-CoA; LPA(i-20:0/0:0); NAD; NADH; PA(i-20:0/a-13:0); Phosphate; TG(i-20:0/a-13:0/a-21:0); Water

References
PMID 18238778, PMID 21873652, PMID 16214399, PMID 8944226, PMID 24549054, PMID 7772607, PMID 14702039, PMID 17974005